One subsystem of AGORA2 Escherichia coli H397, a genome-scale metabolic model of Escherichia coli H397, version 2.01: 15 reactions and 22 genes.

1. S-Alkyl-L-cysteine S-oxide alkyl-sulfenate-lyase
   S-Alkyl-L-cysteine S-oxide <=> 2-aminoacrylic acid + Alkyl sulfenate  (cytosol)
   Genes: ESPG_RS06450 or WP_000763935.1

2. Adenosine phosphosulfate reductase (Menaquinol), EC 1.8.4.8
   Menaquinol 8 + Phosphoadenosine phosphosulfate => 2 proton + Menaquinone 8 + adenosine 3,5-bismonophosphate(4-) + Sulfite  (cytosol)
   Genes: 656398.3.3529_12.peg

3. 3-Phosphoadenylylsulfate:triglucosyl-1-O-alkyl-2-O-acylglycerol 6-sulfotransferase
   alpha-D-Glucosyl-1,6-alpha-D-glucosyl-1,6-alpha-D-glucosyl-1,3-1-O- alkyl-2-O-acylglycerol + Phosphoadenosine phosphosulfate <=> 6-Sulfo-alpha-D-glucosyl-1,6-alpha-D-glucosyl-1,6-alpha-D-glucosyl- 1,3-1-O-alkyl-2-O-acylglycerol + proton + adenosine 3,5-bismonophosphate(4-)  (cytosol)
   Genes: WP_000459865.1

4. sulfite reductase (NADPH2), EC 1.8.1.2
   5 proton + 3 Nicotinamide adenine dinucleotide phosphate - reduced + Sulfite => 3 Water + Hydrogen sulfide + 3 Nicotinamide adenine dinucleotide phosphate  (cytosol)
   Genes: 656398.3.3530_14.peg or 656398.3.3531_15.peg

5. Thiosulfate thiol sulfurtransferase
   2 Reduced glutathione + thiosulfate(2-) <=> Oxidized glutathione + Hydrogen sulfide + Sulfite  (cytosol)
   Genes: WP_000144575.1

6. Thiosulfate Sulfurtransferase, EC 2.8.1.1
   hydrogen cyanide + thiosulfate(2-) <=> proton + Sulfite + thiocyanate  (cytosol)
   Genes: ESPG_RS04440

7. thiol-containing-reductant:hydroperoxide oxidoreductase
   2 Aryl thiol + Hydroperoxide <=> Water + alcohol + Oxidized thiol-containing reductant (R-S-S-R)  (cytosol)
   Genes: WP_001068682.1

8. 2-mercaptoethanesulfonate,acetoacetate:NADP+ oxidoreductase
   Acetoacetate + Coenzyme M + Nicotinamide adenine dinucleotide phosphate <=> Carbon dioxide + Nicotinamide adenine dinucleotide phosphate - reduced + 2-(2-Oxopropylthio)ethanesulfonate  (cytosol)
   Genes: WP_000537432.1

9. S-Methyl-3-phospho-1-thio-D-glycerate phosphohydrolase
   Water + S-Methyl-3-phospho-1-thio-D-glycerate <=> proton + S-Methyl-1-thio-D-glycerate + hydrogenphosphate  (cytosol)
   Genes: WP_001031712.1 or ESPG_RS04635

10. Sulfoacetaldehyde acetyltransferase, EC 2.3.3.15
   hydrogenphosphate + Sulfoacetaldehyde => Acetyl phosphate + proton + Sulfite  (cytosol)
   Genes: WP_001285893.1 or ESPG_RS17025

11. Sulfate adenyltransferase, EC 2.7.7.4
   ATP + GTP + Water + sulfate => 5-adenylyl sulfate(2-) + GDP + hydrogenphosphate + Diphosphate  (cytosol)
   Genes: (ESPG_RS07880 or WP_000372397.1) and ESPG_RS07885

12. Taurine dioxygenase, EC 1.14.11.17
   2-Oxoglutarate + O2 + Taurine => Aminoacetaldehyde + Carbon dioxide + proton + Sulfite + Succinate  (cytosol)
   Genes: ESPG_RS16930

13. FMN-dependent monooxygenase taurine
   Reduced FMN + O2 + Taurine => Aminoacetaldehyde + FMN + Water + proton + Sulfite  (cytosol)
   Genes: ESPG_RS14330 or WP_000055976.1

14. AMP,sulfite:thioredoxin-disulfide oxidoreductase(adenosine-5-phosphosulfate-forming), EC 1.8.4.10
   Water + Phosphoadenosine phosphosulfate + Reduced thioredoxin => AMP + 2 proton + hydrogenphosphate + Sulfite + Oxidized thioredoxin  (cytosol)
   Genes: unknown gene and ESPG_RS07865

15. Thioredoxin reductase (EC 1.8.1.9)
   proton + Nicotinamide adenine dinucleotide phosphate - reduced + Oxidized thioredoxin <=> Nicotinamide adenine dinucleotide phosphate + Reduced thioredoxin  (cytosol)
   Genes: ESPG_RS14545

Subsystem: Sulfur metabolism